Lactobacillus plantarum strain DSM 20246 (Tjmoutinho/Lactobacillus): Arginine and proline metabolism
Organism: Lactiplantibacillus plantarum
21 reactions and 18 genes.
The model file names no subsystems; reactions are grouped by the subsystem or pathway that their identifiers have in BiGG, VMH, KEGG or MetaCyc, so a group may be only a fragment of its pathway.

1. Creatinine iminohydrolase (rxn02090_c), EC 3.5.4.1, 3.5.4.21
   H2O + H+ + Creatinine ⇌ NH3 + N-Methylhydantoin  (cytosol)
   Genes: 1590_._346_._peg_._20

2. 1-Pyrroline-4-hydroxy-2-carboxylate aminohydrolase (decyclizing) (rxn01635_c), EC 3.5.4.22
   NH3 + 2,5-Dioxopentanoate → H2O + H+ + 1-Pyrroline-4-hydroxy-2-carboxylate  (cytosol)
   Genes: 1590_._346_._peg_._18

3. gamma-glutamyl-gamma aminobutyric acid dehydrogenase (rxn05127_c), EC 1.2.1.-
   H2O + NADP + gamma-glutamyl-gamma-butyraldehyde → NADPH + 2 H+ + gamma-Glutamyl-GABA  (cytosol)
   Genes: 1590_._346_._peg_._2275

4. N2-Acetyl-L-ornithine:2-oxoglutarate aminotransferase (rxn01637_c), EC 2.6.1.11
   2-Oxoglutarate + N-Acetylornithine ⇌ L-Glutamate + 2-Acetamido-5-oxopentanoate  (cytosol)
   Genes: 1590_._346_._peg_._751

5. ATP:L-glutamate 5-phosphotransferase (rxn00179_c), EC 2.7.2.11
   ATP + L-Glutamate ⇌ ADP + L-Glutamyl 5-phosphate  (cytosol)
   Genes: 1590_._346_._peg_._2943

6. L-glutamate-5-semialdehyde:NADP+ 5-oxidoreductase (phosphorylating) (rxn02373_c), EC 1.2.1.41
   NADPH + H+ + L-Glutamyl 5-phosphate → NADP + Phosphate + L-Glutamate5-semialdehyde  (cytosol)
   Genes: 1590_._346_._peg_._2944

7. L-glutamate 5-semialdehyde dehydratase (spontaneous) (rxn02374_c)
   L-Glutamate5-semialdehyde → H2O + H+ + 1-Pyrroline-5-carboxylate  (cytosol)

8. L-Proline:NADP+ 5-oxidoreductase (rxn00931_c), EC 1.5.1.2
   NADP + L-Proline ⇌ NADPH + 2 H+ + 1-Pyrroline-5-carboxylate  (cytosol)
   Genes: 1590_._346_._peg_._779

9. L-Proline:NAD+ 5-oxidoreductase (rxn00929_c), EC 1.5.1.2
   NAD + L-Proline ⇌ NADH + 2 H+ + 1-Pyrroline-5-carboxylate  (cytosol)
   Genes: 1590_._346_._peg_._779

10. Acetyl-CoA:L-glutamate N-acetyltransferase (rxn00192_c), EC 2.3.1.1
   Acetyl-CoA + L-Glutamate → CoA + H+ + N-Acetyl-L-glutamate  (cytosol)
   Genes: 1590_._346_._peg_._749

11. N2-Acetyl-L-ornithine:L-glutamate N-acetyltransferase (rxn01636_c), EC 2.3.1.35
   L-Glutamate + N-Acetylornithine ⇌ Ornithine + N-Acetyl-L-glutamate  (cytosol)
   Genes: 1590_._346_._peg_._749

12. L-ornithine carboxy-lyase (putrescine-forming) (rxn00470_c), EC 4.1.1.17
   Ornithine + H+ → CO2 + Putrescine  (cytosol)
   Genes: 1590_._346_._peg_._244

13. L-Arginine:4-aminobutanoate amidinotransferase (rxn01461_c), EC 2.1.4.1
   L-Arginine + GABA ⇌ Ornithine + 4-Guanidinobutanoate  (cytosol)
   Genes: 1590_._346_._peg_._2706

14. Carbamoyl-phosphate:L-ornithine carbamoyltransferase (rxn01019_c), EC 2.1.3.3
   Ornithine + Carbamoylphosphate → Phosphate + H+ + Citrulline  (cytosol)
   Genes: 1590_._346_._peg_._752

15. ATP:N-acetyl-L-glutamate 5-phosphotransferase (rxn01917_c), EC 2.7.2.8
   ATP + N-Acetyl-L-glutamate ⇌ ADP + n-acetylglutamyl-phosphate  (cytosol)
   Genes: 1590_._346_._peg_._750 or 1590_._346_._peg_._750

16. N-acetyl-L-glutamate-5-semialdehyde:NADP+ 5-oxidoreductase (phosphrylating) (rxn02465_c), EC 1.2.1.38
   NADPH + H+ + n-acetylglutamyl-phosphate → NADP + Phosphate + 2-Acetamido-5-oxopentanoate  (cytosol)
   Genes: 1590_._346_._peg_._748

17. 4-Guanidinobutanamide amidohydrolase (rxn02275_c), EC 3.5.1.4
   H2O + 4-Guanidinobutanamide → NH3 + 4-Guanidinobutanoate  (cytosol)
   Genes: 1590_._346_._peg_._675

18. carbamoyl-phosphate:N2-acetyl-L-ornithine carbamoyltransferase (rxn05012_c), EC 2.1.3.9
   Carbamoylphosphate + N-Acetylornithine → Phosphate + H+ + N-Acetyl-L-citrulline  (cytosol)
   Genes: 1590_._346_._peg_._1523 or 1590_._346_._peg_._1990 or 1590_._346_._peg_._2705

19. 4-Aminobutyraldehyde:NAD+ oxidoreductase (rxn01459_c), EC 1.2.1.3
   H2O + NADP + 4-Aminobutanal → NADPH + 2 H+ + GABA  (cytosol)
   Genes: 1590_._346_._peg_._2970

20. 4-aminobutanal:NAD+ 1-oxidoreductase (rxn01851_c), EC 1.2.1.-, 1.2.1.19, 1.2.1.3
   H2O + NAD + 4-Aminobutanal → NADH + 2 H+ + GABA  (cytosol)
   Genes: 1590_._346_._peg_._2970 or 1590_._346_._peg_._2275

21. rxn05126 (rxn05126_c), EC 1.2.1.-
   H2O + NAD + gamma-glutamyl-gamma-butyraldehyde → NADH + 2 H+ + gamma-Glutamyl-GABA  (cytosol)
   Genes: 1590_._346_._peg_._2275

Genes: 1590_._346_._peg_._2943, 1590_._346_._peg_._749, 1590_._346_._peg_._20, 1590_._346_._peg_._244, 1590_._346_._peg_._18, 1590_._346_._peg_._2275, 1590_._346_._peg_._751, 1590_._346_._peg_._675, 1590_._346_._peg_._750, 1590_._346_._peg_._779, 1590_._346_._peg_._1523, 1590_._346_._peg_._1990, 1590_._346_._peg_._2705, 1590_._346_._peg_._2706, 1590_._346_._peg_._2970, 1590_._346_._peg_._2944, 1590_._346_._peg_._748, 1590_._346_._peg_._752